A KEGG organism pathway
Organism: Phocaeicola dorei HS1_L_3_B_079 (Prokaryotes > Bacteria > Bacteroidota > Phocaeicola)
Derived from the reference map by orthology, which does not show that the pathway is active here.

Reaction sequence 1 (genes listed for only part of it):
1. D-Glyceraldehyde 3-phosphate + Pyruvate <=> 1-Deoxy-D-xylulose 5-phosphate. Pyruvate + D-Glyceraldehyde 3-phosphate <=> 1-Deoxy-D-xylulose 5-phosphate + CO2 (R05636, EC 2.2.1.7). Catalysed by 1-deoxy-D-xylulose-5-phosphate synthase: GV66_08940, GV66_16895.
2. 1-Deoxy-D-xylulose 5-phosphate => 2-C-Methyl-D-erythritol 4-phosphate. 2-C-Methyl-D-erythritol 4-phosphate + NADP+ <=> 1-Deoxy-D-xylulose 5-phosphate + NADPH + H+ (R05688, EC 1.1.1.267). Catalysed by 1-deoxy-D-xylulose-5-phosphate reductoisomerase: GV66_08550.
3. 2-C-Methyl-D-erythritol 4-phosphate => 4-(Cytidine 5'-diphospho)-2-C-methyl-D-erythritol. 2-C-Methyl-D-erythritol 4-phosphate + CTP <=> 4-(Cytidine 5'-diphospho)-2-C-methyl-D-erythritol + Diphosphate (R05633, EC 2.7.7.60). Catalysed by 2-C-methyl-D-erythritol 4-phosphate cytidylyltransferase: GV66_02565.
4. 4-(Cytidine 5'-diphospho)-2-C-methyl-D-erythritol => 2-Phospho-4-(cytidine 5'-diphospho)-2-C-methyl-D-erythritol. 4-(Cytidine 5'-diphospho)-2-C-methyl-D-erythritol + ATP <=> 2-Phospho-4-(cytidine 5'-diphospho)-2-C-methyl-D-erythritol + ADP (R05634, EC 2.7.1.148). Catalysed by 4-diphosphocytidyl-2-C-methyl-D-erythritol kinase: GV66_18230.
5. 2-Phospho-4-(cytidine 5'-diphospho)-2-C-methyl-D-erythritol => 2-C-Methyl-D-erythritol 2,4-cyclodiphosphate. 2-Phospho-4-(cytidine 5'-diphospho)-2-C-methyl-D-erythritol <=> 2-C-Methyl-D-erythritol 2,4-cyclodiphosphate + CMP (R05637, EC 4.6.1.12). Catalysed by 2-C-methyl-D-erythritol 2,4-cyclodiphosphate synthase: GV66_08485.
6. 2-C-Methyl-D-erythritol 2,4-cyclodiphosphate => 1-Hydroxy-2-methyl-2-butenyl 4-diphosphate. 2-C-Methyl-D-erythritol 2,4-cyclodiphosphate + 2 Reduced ferredoxin <=> 1-Hydroxy-2-methyl-2-butenyl 4-diphosphate + H2O + 2 Oxidized ferredoxin (R08689, EC 1.17.7.1). Catalysed by (E)-4-hydroxy-3-methylbut-2-enyl-diphosphate synthase: GV66_04290. Alternatively: 1-Hydroxy-2-methyl-2-butenyl 4-diphosphate + H2O + Oxidized flavodoxin <=> 2-C-Methyl-D-erythritol 2,4-cyclodiphosphate + Reduced flavodoxin (R10859, EC 1.17.7.3). Catalysed by (E)-4-hydroxy-3-methylbut-2-enyl-diphosphate synthase: GV66_04290.
7. 1-Hydroxy-2-methyl-2-butenyl 4-diphosphate => Isopentenyl diphosphate. 1-Hydroxy-2-methyl-2-butenyl 4-diphosphate + 2 Reduced ferredoxin + 2 H+ <=> Isopentenyl diphosphate + 2 Oxidized ferredoxin + H2O (R05884, EC 1.17.7.4). Catalysed by 4-hydroxy-3-methylbut-2-en-1-yl diphosphate reductase: GV66_09965.
8. Isopentenyl diphosphate <=> Dimethylallyl diphosphate. Reaction R01123. No gene is listed for this step.

Reaction sequence 2:
1. Dimethylallyl diphosphate + Isopentenyl diphosphate => Geranyl diphosphate. Dimethylallyl diphosphate + Isopentenyl diphosphate <=> Diphosphate + Geranyl diphosphate (R01658, EC 2.5.1.1). Catalysed by geranylgeranyl diphosphate synthase, type II: GV66_09980.
2. Geranyl diphosphate + Isopentenyl diphosphate => trans,trans-Farnesyl diphosphate. Geranyl diphosphate + Isopentenyl diphosphate <=> Diphosphate + trans,trans-Farnesyl diphosphate (R02003, EC 2.5.1.10). Catalysed by geranylgeranyl diphosphate synthase, type II: GV66_09980.
3. trans,trans-Farnesyl diphosphate + Isopentenyl diphosphate => Geranylgeranyl diphosphate. trans,trans-Farnesyl diphosphate + Isopentenyl diphosphate <=> Diphosphate + Geranylgeranyl diphosphate (R02061, EC 2.5.1.29). Catalysed by geranylgeranyl diphosphate synthase, type II: GV66_09980.

Further reactions:
1-Hydroxy-2-methyl-2-butenyl 4-diphosphate => Dimethylallyl diphosphate. Dimethylallyl diphosphate + 2 Oxidized ferredoxin + H2O <=> 1-Hydroxy-2-methyl-2-butenyl 4-diphosphate + 2 Reduced ferredoxin + 2 H+ (R08210, EC 1.17.7.4). Catalysed by 4-hydroxy-3-methylbut-2-en-1-yl diphosphate reductase: GV66_09965.
trans,trans-Farnesyl diphosphate => di-trans,poly-cis-Undecaprenyl diphosphate. trans,trans-Farnesyl diphosphate + 8 Isopentenyl diphosphate <=> di-trans,poly-cis-Undecaprenyl diphosphate + 8 Diphosphate (R06447, EC 2.5.1.31). Catalysed by undecaprenyl diphosphate synthase: GV66_07590.
trans,trans-Farnesyl diphosphate => all-trans-Octaprenyl diphosphate. trans,trans-Farnesyl diphosphate + 5 Isopentenyl diphosphate <=> all-trans-Octaprenyl diphosphate + 5 Diphosphate (R09248, EC 2.5.1.90). Catalysed by octaprenyl-diphosphate synthase: GV66_05545.

The pathway described above: Terpenoid backbone biosynthesis - Phocaeicola dorei HS1_L_3_B_079
KEGG pathway bdh00900
Class: Metabolism > Metabolism of terpenoids and polyketides
